One subsystem of AGORA2 Escherichia coli DEC14A, a genome-scale metabolic model of Escherichia coli DEC14A, version 2.01: 10 reactions and 23 genes.

- L-cysteinylglycine + H2O -> L-cysteine + Glycine in the cytosol. Alanyl Aminopeptidase (Cys-Gly) (EC 3.4.11.1, 3.4.11.2, 3.4.11.23, 3.4.13.-, 3.4.13.18), encoded by (BE34_RS21205 or WP_001018194.1) or BE34_RS01135 or BE34_RS10510 or BE34_RS17505 or BE34_RS20750 or (BE34_RS12410 or BE34_RS18215) or (WP_000133582.1 or BE34_RS09860) or (BE34_RS00665 or BE34_RS12410 or BE34_RS18215). Rhea 28786; KEGG R00899; MetaNetX MNXR95828.
- ATP + L-cysteine + L-glutamate -> ADP + gamma-L-Glutamyl-L-cysteine + H+ + phosphate in the cytosol. Gamma-Glutamylcysteine Synthetase (EC 6.3.2.2), encoded by WP_000611804.1 or BE34_RS09210 or WP_001130639.1. Rhea 13288; KEGG R00894; MetaNetX MNXR100074.
- ATP + gamma-L-Glutamyl-L-cysteine + Glycine -> ADP + Reduced glutathione + H+ + phosphate in the cytosol. Glutathione Synthetase (EC 6.3.2.3), encoded by WP_000593273.1 or BE34_RS07910. Rhea 13560; KEGG R00497; MetaNetX MNXR100450.
- 15(S)-HPETE(1-) + 2 Reduced glutathione <-> Oxidized glutathione + H2O + (15S)-15-Hydroxy-5,8,11-cis-13-trans-eicosatetraenoate in the cytosol. Glutathione: 15-HPETE oxidoreductase, encoded by WP_001154187.1 or BE34_RS13840.
- 2 Reduced glutathione + Hydrogen peroxide -> Oxidized glutathione + 2 H2O in the cytosol. Glutathione Peroxidase (EC 1.11.1.9), encoded by (BE34_RS13840 or WP_001154187.1) or (BE34_RS13840 or WP_001154187.1). MetaNetX MNXR2828.
- 5-oxoprolinate + ATP + 2 H2O -> ADP + L-glutamate + H+ + phosphate in the cytosol. 5-Oxoproline Amidohydrolase (ATP-Hydrolysing) (Ir) (EC 3.5.2.9), encoded by BE34_RS07955 or WP_000105566.1. MetaNetX MNXR33124.
- L-3-Cyanoalanine + L-glutamate + H+ <-> gamma-Glutamyl-beta-cyanoalanine + H2O in the cytosol. (5-Glutamyl)-peptide:amino-acid 5-glutamyltransferase (EC 2.3.2.2), encoded by WP_000595084.1 or BE34_RS05305. MetaNetX MNXR74185.
- L-3-Cyanoalanine + L-glutamate + 2 H+ -> gamma-Glutamyl-3-aminopropiononitrile + CO2 + H2O in the cytosol. (5-Glutamyl)-peptide:amino-acid 5-glutamyltransferase (EC 2.3.2.2), encoded by BE34_RS05305 or WP_000595084.1. MetaNetX MNXR79647.
- L-cysteinylglycine + L-glutamate -> Reduced glutathione + H2O in the cytosol. Gamma-glutamyltransferase (EC 2.3.2.2), encoded by WP_000595084.1 or BE34_RS05305. MetaNetX MNXR31648.
- N1,N8-Bis(glutathionyl)spermidine + Hydroperoxide <-> H2O + ROH + Trypanothione disulfide in the cytosol. trypanothione:hydroperoxide oxidoreductase, encoded by WP_001068682.1.

Genes: WP_000595084.1, BE34_RS05305, BE34_RS21205, WP_001018194.1, BE34_RS01135, BE34_RS10510, BE34_RS17505, BE34_RS20750, BE34_RS12410, BE34_RS18215, WP_000133582.1, BE34_RS09860, BE34_RS00665, WP_000611804.1, BE34_RS09210, WP_001130639.1, WP_001154187.1, BE34_RS13840, WP_000593273.1, BE34_RS07910, BE34_RS07955, WP_000105566.1, WP_001068682.1

Subsystem: Glutathione metabolism